Lactobacillus aviarius strain UMNLAv8 (Tjmoutinho/Lactobacillus): Retinol metabolism
Organism: Ligilactobacillus aviarius
3 reactions and 1 gene.
The model file names no subsystems; reactions are grouped by the subsystem or pathway that their identifiers have in BiGG, VMH, KEGG or MetaCyc, so a group may be only a fragment of its pathway.

1. Palmitoyl-CoA:retinol O-acyltransferase (rxn01701_c), EC 2.3.1.76
   Palmitoyl-CoA + Retinol <-> CoA + Retinol palmitate  (cytosol)
   Genes: 1606__SBML_DOT9SBML_DOT__peg_._461

2. Acyl-CoA:retinol O-acyltransferase (rxn06160_c), EC 2.3.1.76
   Retinol + Acyl-CoA <-> CoA + H+ + Retinyl ester  (cytosol)
   Genes: 1606__SBML_DOT9SBML_DOT__peg_._461

3. Palmitoyl-CoA:retinol O-acyltransferase (rxn11892_c), EC 2.3.1.76
   Palmitoyl-CoA + 11-cis-Retinol <-> CoA + 11-cis-Retinyl palmitate  (cytosol)
   Genes: 1606__SBML_DOT9SBML_DOT__peg_._461